One subsystem of Path2Models BMID000000142729, a genome-scale metabolic model of Mycobacterium canettii CIPT 140070008: 25 reactions and 40 genes.
The model assigns no subsystems; reactions are grouped by the KEGG pathway of their KEGG reaction, so a group may be only a fragment of its pathway. Arrows are two-way because the pipeline did not curate directions.

reaction | equation | compartment | EC | gene rule | PMID
(S)-3-Hydroxybutanoyl-CoA:NAD+ oxidoreductase | H(+) + NADH(2-) + acetoacetyl-CoA(4-) <-> (S)-3-hydroxybutanoyl-CoA(4-) + NAD(+) | intracellular | 1.1.1.157, 1.1.1.211, 1.1.1.35 | BN43_20311 or BN43_10507 or BN43_30839 | -
(S)-3-Hydroxybutanoyl-CoA hydro-lyase | H2O + crotonoyl-CoA(4-) <-> (S)-3-hydroxybutanoyl-CoA(4-) | intracellular | 4.2.1.-, 4.2.1.116, 4.2.1.17, 4.2.1.55 | BN43_10250 or BN43_10494 or BN43_20054 or BN43_20101 or BN43_20103 or BN43_20311 or BN43_20365 or BN43_20451 or BN43_30123 or BN43_30124 or BN43_30204 or BN43_30205 or BN43_30584 or BN43_31086 or BN43_40149 or BN43_40351 or BN43_40521 or BN43_60020 or BN43_70030 or BN43_90009 or BN43_90048 or BN43_90285 | -
(S)-3-Hydroxybutanoyl-CoA 3-epimerase | (R)-3-hydroxybutanoyl-CoA(4-) <-> (S)-3-hydroxybutanoyl-CoA(4-) | intracellular | 5.1.2.3 | BN43_20311 | -
(S)-hydroxyhexanoyl-CoA:NAD+ oxidoreductase | H(+) + NADH(2-) + 3-oxohexanoyl-CoA <-> (S)-3-hydroxyhexanoyl-CoA + NAD(+) | intracellular | 1.1.1.211, 1.1.1.35 | BN43_20311 | -
(S)-Hydroxyhexanoyl-CoA hydro-lyase | H2O + trans-hex-2-enoyl-CoA <-> (S)-3-hydroxyhexanoyl-CoA | intracellular | 4.2.1.-, 4.2.1.17, 4.2.1.74 | BN43_10250 or BN43_10494 or BN43_20054 or BN43_20101 or BN43_20103 or BN43_20311 or BN43_20365 or BN43_20451 or BN43_30123 or BN43_30124 or BN43_30204 or BN43_30205 or BN43_30584 or BN43_31086 or BN43_40149 or BN43_40351 or BN43_40521 or BN43_60020 or BN43_70030 or BN43_90009 or BN43_90048 or BN43_90285 | -
(S)-hydroxyoctanoyl-CoA:NAD+ oxidoreductase | H(+) + NADH(2-) + 3-oxooctanoyl-CoA <-> (S)-3-hydroxyoctanoyl-CoA + NAD(+) | intracellular | 1.1.1.211, 1.1.1.35 | BN43_20311 | -
(S)-Hydroxyoctanoyl-CoA hydro-lyase | H2O + trans-oct-2-enoyl-CoA <-> (S)-3-hydroxyoctanoyl-CoA | intracellular | 4.2.1.17, 4.2.1.74 | BN43_10250 or BN43_10494 or BN43_20054 or BN43_20101 or BN43_20103 or BN43_20311 or BN43_20365 or BN43_20451 or BN43_30123 or BN43_30124 or BN43_30204 or BN43_30205 or BN43_30584 or BN43_31086 or BN43_40149 or BN43_40351 or BN43_40521 or BN43_60020 or BN43_70030 or BN43_90009 or BN43_90048 or BN43_90285 | -
(S)-hydroxydecanoyl-CoA:NAD+ oxidoreductase | H(+) + NADH(2-) + 3-oxodecanoyl-CoA <-> (S)-3-hydroxydecanoyl-CoA + NAD(+) | intracellular | 1.1.1.211, 1.1.1.35 | BN43_20311 | -
(S)-Hydroxydecanoyl-CoA hydro-lyase | H2O + trans-dec-2-enoyl-CoA <-> (S)-3-hydroxydecanoyl-CoA | intracellular | 4.2.1.17, 4.2.1.74 | BN43_10250 or BN43_10494 or BN43_20054 or BN43_20101 or BN43_20103 or BN43_20311 or BN43_20365 or BN43_20451 or BN43_30123 or BN43_30124 or BN43_30204 or BN43_30205 or BN43_30584 or BN43_31086 or BN43_40149 or BN43_40351 or BN43_40521 or BN43_60020 or BN43_70030 or BN43_90009 or BN43_90048 or BN43_90285 | -
(S)-3-hydroxydodecanoyl-CoA:NAD+ oxidoreductase | H(+) + NADH(2-) + 3-oxolauroyl-CoA <-> (S)-3-hydroxylauroyl-CoA + NAD(+) | intracellular | 1.1.1.211, 1.1.1.35 | BN43_20311 | -
(S)-3-Hydroxydodecanoyl-CoA hydro-lyase | H2O + trans-dodec-2-enoyl-CoA(4-) <-> (S)-3-hydroxylauroyl-CoA | intracellular | 4.2.1.17, 4.2.1.74 | BN43_10250 or BN43_10494 or BN43_20054 or BN43_20101 or BN43_20103 or BN43_20311 or BN43_20365 or BN43_20451 or BN43_30123 or BN43_30124 or BN43_30204 or BN43_30205 or BN43_30584 or BN43_31086 or BN43_40149 or BN43_40351 or BN43_40521 or BN43_60020 or BN43_70030 or BN43_90009 or BN43_90048 or BN43_90285 | -
primary_alcohol:NAD+ oxidoreductase | H(+) + NADH(2-) + aldehyde <-> NAD(+) + a primary alcohol | intracellular | 1.1.1.1, 1.1.1.71 | BN43_20196 or BN43_31002 or BN43_60078 | -
Alkane,reduced-rubredoxin:oxygen 1-oxidoreductase | A + dioxygen + a reduced rubredoxin <-> H2O + an oxidized rubredoxin + a primary alcohol | intracellular | 1.14.15.3 | BN43_60261 | -
Fatty acid,reduced rubredoxin:oxygen oxidoreductase (omega-hydroxylating) | H2O + an oxidized rubredoxin + omega-hydroxy fatty acid <-> dioxygen + a reduced rubredoxin + fatty acid anion | intracellular | 1.14.15.3 | BN43_60261 | -
Fatty acid,reduced-flavoprotein:oxygen oxidoreductase (omega-hydroxylating) | H2O + an oxidized flavoprotein + omega-hydroxy fatty acid <-> a reduced flavoprotein + dioxygen + fatty acid anion | intracellular | 1.14.15.3 | BN43_60261 | -
(S)-3-Hydroxytetradecanoyl-CoA:NAD+ oxidoreductase | H(+) + NADH(2-) + 3-oxotetradecanoyl-CoA <-> (S)-3-hydroxytetradecanoyl-CoA + NAD(+) | intracellular | 1.1.1.211, 1.1.1.35 | BN43_20311 | -
(S)-3-Hydroxytetradecanoyl-CoA hydro-lyase | H2O + trans-tetradec-2-enoyl-CoA <-> (S)-3-hydroxytetradecanoyl-CoA | intracellular | 4.2.1.17, 4.2.1.74 | BN43_10250 or BN43_10494 or BN43_20054 or BN43_20101 or BN43_20103 or BN43_20311 or BN43_20365 or BN43_20451 or BN43_30123 or BN43_30124 or BN43_30204 or BN43_30205 or BN43_30584 or BN43_31086 or BN43_40149 or BN43_40351 or BN43_40521 or BN43_60020 or BN43_70030 or BN43_90009 or BN43_90048 or BN43_90285 | -
(S)-3-Hydroxyhexadecanoyl-CoA:NAD+ oxidoreductase | H(+) + NADH(2-) + 3-oxopalmitoyl-CoA(4-) <-> NAD(+) + (S)-3-hydroxypalmitoyl-CoA | intracellular | 1.1.1.211, 1.1.1.35 | BN43_20311 | -
(S)-3-Hydroxyhexadecanoyl-CoA hydro-lyase | H2O + (E)-hexadec-2-enoyl-CoA <-> (S)-3-hydroxypalmitoyl-CoA | intracellular | 4.2.1.17, 4.2.1.74 | BN43_10250 or BN43_10494 or BN43_20054 or BN43_20101 or BN43_20103 or BN43_20311 or BN43_20365 or BN43_20451 or BN43_30123 or BN43_30124 or BN43_30204 or BN43_30205 or BN43_30584 or BN43_31086 or BN43_40149 or BN43_40351 or BN43_40521 or BN43_60020 or BN43_70030 or BN43_90009 or BN43_90048 or BN43_90285 | -
Long-chain-fatty-acid:[acyl-carrier-protein] ligase (AMP-forming) | ATP + oleate + holo-[acyl-carrier protein] <-> diphosphate(3-) + AMP + acyl-[acyl-carrier protein] | intracellular | 6.2.1.20 | BN43_30445 | -
Palmitate:CoA ligase (AMP-forming) | diphosphate(3-) + AMP + palmitoyl-CoA <-> palmitate + CoA + ATP | intracellular | 6.2.1.12, 6.2.1.3 | BN43_31419 | -
cis,cis-3,6-Dodecadienoyl-CoA delta3-cis-delta2-trans-isomerase | trans,cis-Lauro-2,6-dienoyl-CoA <-> cis,cis-3,6-Dodecadienoyl-CoA | intracellular | 5.3.3.8 | BN43_20311 | -
butanoyl-CoA:acetyl-CoA C-butanoyltransferase | CoA + 3-oxohexanoyl-CoA <-> acetyl-CoA(4-) + butanoyl-CoA | intracellular | 2.3.1.155, 2.3.1.16, 2.3.1.9 | BN43_10275 or BN43_20310 or BN43_20381 or BN43_30127 or BN43_30420 or BN43_31008 or BN43_90016 or BN43_90044 or BN43_90054 | -
Acetyl-CoA:acetyl-CoA C-acetyltransferase | CoA + acetoacetyl-CoA(4-) <-> 2 acetyl-CoA(4-) | intracellular | 2.3.1.16, 2.3.1.9 | BN43_10275 or BN43_20310 or BN43_20381 or BN43_30127 or BN43_30420 or BN43_31008 or BN43_90016 or BN43_90044 or BN43_90054 | -
Glutaryl-CoA:(acceptor) 2,3-oxidoreductase (decarboxylating) | H(+) + CO(2) + crotonoyl-CoA(4-) + FADH2 <-> 2 H(+) + glutaryl-CoA(5-) + FAD | intracellular | 1.3.8.6, 1.3.99.7 | BN43_10432 | -

Genes: BN43_20311, BN43_10507, BN43_30839, BN43_10250, BN43_10494, BN43_20054, BN43_20101, BN43_20103, BN43_20365, BN43_20451, BN43_30123, BN43_30124, BN43_30204, BN43_30205, BN43_30584, BN43_31086, BN43_40149, BN43_40351, BN43_40521, BN43_60020, BN43_70030, BN43_90009, BN43_90048, BN43_90285, BN43_30445, BN43_10275, BN43_20310, BN43_20381, BN43_30127, BN43_30420, BN43_31008, BN43_90016, BN43_90044, BN43_90054, BN43_60261, BN43_20196, BN43_31002, BN43_60078, BN43_10432, BN43_31419

Subsystem: Fatty acid degradation